Purine metabolism in an organism or community that the file does not name
Subsystem of maripaludis_filled_KBase_model (PriceLab/probannopy), a genome-scale metabolic model of an organism or community that the file does not name. It holds 28 reactions and 23 genes.
The model file names no subsystems; reactions are grouped by the subsystem or pathway that their identifiers have in BiGG, VMH, KEGG or MetaCyc, so a group may be only a fragment of its pathway.

- GTP + trdrd => H2O + dGTP + trdox in the cytosol_0. 2 Deoxyguanosine 5 triphosphate oxydized thioredoxin 2 oxidoreductase (EC 1.17.4.2), encoded by kb|g.575.peg.225.
- ATP + dGDP <=> ADP + dGTP in the cytosol_0. ATP dGDP phosphotransferase (EC 2.7.4.6), encoded by kb|g.575.peg.587.
- H2O + Adenosine <=> D-Ribose + Adenine in the cytosol_0. Adenosine ribohydrolase (EC 3.2.2.1, 3.2.2.7, 3.2.2.8), encoded by kb|g.575.peg.1362.
- PRPP + Adenine => PPi + AMP + H+ in the cytosol_0. AMP diphosphate phospho D ribosyltransferase (EC 2.4.2.7, 2.4.2.8), encoded by kb|g.575.peg.758 or kb|g.575.peg.1147.
- H2O + L-Glutamine + PRPP => PPi + L-Glutamate + H+ + 5-Phosphoribosylamine in the cytosol_0. 5 phosphoribosylamine diphosphate phospho alpha D ribosyltransferase glutamate amidating (EC 2.4.2.14), encoded by ((kb|g.575.peg.702)) or ((kb|g.575.peg.916)).
- ATP + Glycine + 5-Phosphoribosylamine => ADP + Phosphate + H+ + GAR in the cytosol_0. 5-Phospho-D-ribosylamine:glycine ligase (ADP-forming) (EC 6.3.4.13), encoded by kb|g.575.peg.1334.
- ATP + GDP <=> ADP + GTP in the cytosol_0. ATP GDP phosphotransferase (EC 2.7.4.6), encoded by kb|g.575.peg.587.
- ATP + L-Aspartate + 5'-Phosphoribosyl-4-carboxy-5-aminoimidazole => ADP + Phosphate + H+ + SAICAR in the cytosol_0. 1 5 Phosphoribosyl 5 amino 4 carboxyimidazole L aspartate ligase ADP forming (EC 6.3.2.6), encoded by ((kb|g.575.peg.1454)) or ((kb|g.575.peg.180)).
- SAICAR <=> H+ + Fumarate + AICAR in the cytosol_0. 1 5 Phosphoribosyl 5 amino 4 N succinocarboxamide imidazole AMP lyase (EC 4.3.2.2), encoded by ((kb|g.575.peg.1293)) or ((kb|g.575.peg.1293)).
- Adenylosuccinate <=> AMP + Fumarate in the cytosol_0. N6 1 2 dicarboxyethylAMP AMP lyase fumarate forming (EC 4.3.2.2), encoded by ((kb|g.575.peg.1293)) or ((kb|g.575.peg.1293)).
- AICAR + ATP + Formate => ADP + FAICAR + Phosphate in the cytosol_0. 5 formaminoimidazole 4 carboxamide 1 beta D ribofuranosyl 5 monophosphate synthetase (EC 6.3.4.-, 6.3.4.23), encoded by unknown gene.
- H2O + IMP <=> FAICAR in the cytosol_0. IMP 1,2-hydrolase (decyclizing) (EC 2.1.2.3, 3.5.4.10), encoded by kb|g.575.peg.436.
- ATP + IDP <=> ADP + ITP in the cytosol_0. ATP IDP phosphotransferase (EC 2.7.4.6), encoded by kb|g.575.peg.587.
- H2O + ADPribose => AMP + 2 H+ + ribose-5-phosphate in the cytosol_0. ADPribose ribophosphohydrolase (EC 3.6.1.-, 3.6.1.13, 3.6.1.21), encoded by kb|g.575.peg.169.
- ATP + Guanosine <=> ADP + H+ + GMP in the cytosol_0. ATP guanosine 5 phosphotransferase (EC 2.7.1.73), encoded by kb|g.575.peg.1398.
- GMP + ATP + H+ => GDP + ADP in the cytosol_0. ATP GMP phosphotransferase (EC 2.7.4.8), encoded by unknown gene.
- ATP => PPi + H+ + cAMP in the cytosol_0. ATP diphosphate lyase cyclizing 3 5 cyclic AMP forming (EC 4.6.1.1), encoded by ((kb|g.575.peg.69 or kb|g.575.peg.210)) or ((kb|g.575.peg.69 or kb|g.575.peg.210)).
- H2O + ATP + L-Glutamine + N-Formyl-GAR => ADP + Phosphate + L-Glutamate + H+ + 5'-Phosphoribosylformylglycinamidine in the cytosol_0. 5 Phosphoribosylformylglycinamide L glutamine amido ligase ADP forming (EC 6.3.5.3), encoded by (kb|g.575.peg.21 or kb|g.575.peg.1663) and (kb|g.575.peg.480) and (kb|g.575.peg.21).
- ATP + 5'-Phosphoribosylformylglycinamidine <=> ADP + Phosphate + H+ + AIR in the cytosol_0. 2 Formamido N1 5 phosphoribosylacetamidine cyclo ligase ADP forming (EC 6.3.3.1), encoded by ((kb|g.575.peg.180)) or ((kb|g.575.peg.180)).
- H2O + 5-Hydroxyisourate => H+ + 5-Hydroxy-2-oxo-4-ureido-2,5-dihydro-1H-imidazole-5-carboxylate in the cytosol_0. 5-Hydroxyisourate amidohydrolase (EC 3.5.2.17), encoded by kb|g.575.peg.260.
- 5-Hydroxy-2-oxo-4-ureido-2,5-dihydro-1H-imidazole-5-carboxylate => CO2 + (R)-Allantoin in the cytosol_0. rxn04457, encoded by unknown gene.
- ATP + Inosine <=> ADP + H+ + IMP in the cytosol_0. ATP:inosine 5'-phosphotransferase (EC 2.7.1.73), encoded by kb|g.575.peg.1398.
- GTP + L-Aspartate + IMP => Phosphate + GDP + 2 H+ + Adenylosuccinate in the cytosol_0. IMP:L-aspartate ligase (GDP-forming) (EC 6.3.4.4), encoded by kb|g.575.peg.435.
- H2O + NAD + IMP <=> NADH + H+ + XMP in the cytosol_0. IMP:NAD+ oxidoreductase (EC 1.1.1.205), encoded by kb|g.575.peg.887 or kb|g.575.peg.166.
- XMP + H2O => Xanthosine + Phosphate in the cytosol_0. Xanthosine 5'-phosphate phosphohydrolase (EC 3.1.3.5), encoded by unknown gene.
- ATP + trdrd => H2O + dATP + trdox in the cytosol_0. 2 Deoxyadenosine 5 triphosphate oxydized thioredoxin 2 oxidoreductase (EC 1.17.4.2), encoded by kb|g.575.peg.225.
- ATP + dADP <=> ADP + dATP in the cytosol_0. ATP dADP phosphotransferase (EC 2.7.4.6), encoded by kb|g.575.peg.587.
- H+ + ATP + AMP => 2 ADP in the cytosol_0. ATP:AMP phosphotransferase (EC 2.7.4.3), encoded by unknown gene.